Glycerophospholipid metabolism in Bacillus subtilis subsp subtilis str BSP1 (part 1 of 2)
Subsystem of AGORA2 Bacillus subtilis subsp subtilis str BSP1, a genome-scale metabolic model of Bacillus subtilis subsp subtilis str BSP1, version 2.01. It holds 180 reactions and 28 genes.

1. 14-methyl-hexa-decanoyl-ACP[acyl-carrier-protein] transferase (AIHPDCOATA), EC 2.3.1.180
   14-methyl-hexa-decanoyl-ACP + Coenzyme A <=> acyl carrier protein + fa12coa,Anteiso-C17:0 CoA Anteisoheptadecanoyl-CoA  (cytosol)
   Genes: A7A1_RS11615 or A7A1_RS12225 or A7A1_RS11605 or A7A1_RS11610

2. 2-methylbutanoyl-CoA[acyl-carrier-protein] transferase (2MBCOATA), EC 2.3.1.180
   2-methylbutanoyl-CoA(4-) + acyl carrier protein <=> 2-methylbutanoyl-ACP,2-methylbutyryl-ACP + Coenzyme A  (cytosol)
   Genes: A7A1_RS11610 or A7A1_RS11605 or A7A1_RS12225 or A7A1_RS11615

3. 12-methyl-tetra-decanoyl-ACP[acyl-carrier-protein] transferase (AIPDCOATA), EC 2.3.1.180
   12-methyl-tetra-decanoyl-ACP + Coenzyme A <=> acyl carrier protein + fa4coa,Anteiso-C15:0 CoA Anteisopentadecanoyl-CoA  (cytosol)
   Genes: A7A1_RS11610 or A7A1_RS11605 or A7A1_RS12225 or A7A1_RS11615

4. 2-methylpropionyl-CoA[acyl-carrier-protein] transferase (IBCOATA), EC 2.3.1.180
   acyl carrier protein + isobutyryl-CoA(4-) <=> 2-methylpropionyl-ACP,isobutyryl-ACP + Coenzyme A  (cytosol)
   Genes: A7A1_RS11615 or A7A1_RS12225 or A7A1_RS11605 or A7A1_RS11610

5. 14-methyl-pentadecanoyl-ACP[acyl-carrier-protein] transferase (IHDCOATA), EC 2.3.1.180
   14-methyl-pentadecanoyl-ACP + Coenzyme A <=> acyl carrier protein + fa6coa,Iso-C16:0 CoA Isohexadecanoyl-CoA  (cytosol)
   Genes: A7A1_RS12225 or A7A1_RS11605 or A7A1_RS11615 or A7A1_RS11610

6. 15-methyl-hexa-decanoyl-ACP[acyl-carrier-protein] transferase (IHPDCOATA), EC 2.3.1.180
   15-methyl-hexa-decanoyl-ACP + Coenzyme A <=> acyl carrier protein + fa11coa, Iso-C17:0 CoA Isoheptadecanoyl-CoA  (cytosol)
   Genes: A7A1_RS11610 or A7A1_RS12225 or A7A1_RS11605 or A7A1_RS11615

7. 13-methyl-tetra-decanoyl-ACP[acyl-carrier-protein] transferase (IPDCOATA), EC 2.3.1.180
   13-methyl-tetra-decanoyl-ACP + Coenzyme A <=> acyl carrier protein + fa3coa,Iso-C15:0 CoA Isopentadecanoyl-CoA  (cytosol)
   Genes: A7A1_RS11610 or A7A1_RS11605 or A7A1_RS12225 or A7A1_RS11615

8. 12-methyl-tridecanoyl-ACP[acyl-carrier-protein] transferase (ITDCOATA), EC 2.3.1.180
   12-methyl-tridecanoyl-ACP + Coenzyme A <=> acyl carrier protein + fa1coa,Iso-C14:0 CoA Isotetradecanoyl-CoA  (cytosol)
   Genes: A7A1_RS11610 or A7A1_RS11615 or A7A1_RS11605 or A7A1_RS12225

9. 3-methylbutanoyl-CoA[acyl-carrier-protein] transferase (IVCOATA), EC 2.3.1.180
   acyl carrier protein + Isovaleryl-CoA <=> 3-methylbutanoyl-ACP,isovaleryl-ACP + Coenzyme A  (cytosol)
   Genes: A7A1_RS11610 or A7A1_RS11605 or A7A1_RS12225 or A7A1_RS11615

10. hexadecanoyl-ACP[acyl-carrier-protein] transferase (PMTCOATA), EC 2.3.1.180
   Coenzyme A + Palmitoyl-ACP (n-C16:0ACP) <=> acyl carrier protein + Palmitoyl-CoA (n-C16:0CoA)  (cytosol)
   Genes: A7A1_RS11615 or A7A1_RS11605 or A7A1_RS12225 or A7A1_RS11610

11. stearyl-ACP[acyl-carrier-protein] transferase (STCOATA), EC 2.3.1.180
   Coenzyme A + Octadecanoyl-ACP (n-C18:0ACP) <=> acyl carrier protein + Stearoyl-CoA (n-C18:0CoA)  (cytosol)
   Genes: A7A1_RS11605 or A7A1_RS12225 or A7A1_RS11615 or A7A1_RS11610

12. tetradecanoyl-ACP[acyl-carrier-protein] transferase (TDCOATA), EC 2.3.1.180
   Coenzyme A + Myristoyl-ACP (n-C14:0ACP) <=> acyl carrier protein + Tetradecanoyl-CoA (n-C14:0CoA)  (cytosol)
   Genes: A7A1_RS11610 or A7A1_RS11615 or A7A1_RS11605 or A7A1_RS12225

13. myristoyl-1-acylglycerol-3-phosphate O-acyltransferase (ACOAAGPAT140), EC 2.3.1.51
   1-tetradecanoyl-sn-glycerol 3-phosphate + Tetradecanoyl-CoA (n-C14:0CoA) => Coenzyme A + 1,2-ditetradecanoyl-sn-glycerol 3-phosphate  (cytosol)
   Genes: A7A1_RS15625

14. CDP-diacylglycerol synthetase (n-C14:0) (DASYN140), EC 2.7.7.41
   CTP + proton + 1,2-ditetradecanoyl-sn-glycerol 3-phosphate => CDP-1,2-ditetradecanoylglycerol + Diphosphate  (cytosol)
   Genes: A7A1_RS11895

15. Phosphatidylglycerol synthase (n-C14:0) (PGSA140), EC 2.7.8.5
   CDP-1,2-ditetradecanoylglycerol + Glycerol 3-phosphate => CMP + proton + Phosphatidylglycerophosphate (ditetradecanoyl, n-C14:0)  (cytosol)
   Genes: A7A1_RS11710

16. Phosphatidylserine syntase (n-C14:0) (PSSA140), EC 2.7.8.8
   CDP-1,2-ditetradecanoylglycerol + L-serine => CMP + proton + phosphatidylserine (ditetradecanoyl, n-C14:0)  (cytosol)
   Genes: A7A1_RS19430

17. Phosphatidylserine decarboxylase (n-C14:0) (PSD140), EC 4.1.1.65
   proton + phosphatidylserine (ditetradecanoyl, n-C14:0) => Carbon dioxide + phosphatidylethanolamine (ditetradecanoyl, n-C14:0)  (cytosol)
   Genes: A7A1_RS19420

18. stearoyl-1-acylglycerol-3-phosphate O-acyltransferase (ACOAAGPAT180), EC 2.3.1.51
   1-octadecanoyl-sn-glycerol 3-phosphate + Stearoyl-CoA (n-C18:0CoA) => Coenzyme A + 1,2-dioctadecanoyl-sn-glycerol 3-phosphate  (cytosol)
   Genes: A7A1_RS15625

19. CDP-diacylglycerol synthetase (n-C18:0) (DASYN180), EC 2.7.7.41
   CTP + proton + 1,2-dioctadecanoyl-sn-glycerol 3-phosphate => CDP-1,2-dioctadecanoylglycerol + Diphosphate  (cytosol)
   Genes: A7A1_RS11895

20. Phosphatidylglycerol synthase (n-C18:0) (PGSA180), EC 2.7.8.5
   CDP-1,2-dioctadecanoylglycerol + Glycerol 3-phosphate => CMP + proton + Phosphatidylglycerophosphate (dioctadecanoyl, n-C18:0)  (cytosol)
   Genes: A7A1_RS11710

21. phosphatidylglycerol phosphate phosphatase (n-C18:0) (PGPP180), EC 3.1.3.27
   Water + Phosphatidylglycerophosphate (dioctadecanoyl, n-C18:0) => Phosphatidylglycerol (dioctadecanoyl, n-C18:0) + hydrogenphosphate  (cytosol)

22. stearoyl-cardiolipin synthase (CLPNS180), EC 2.7.8.-
   2 Phosphatidylglycerol (dioctadecanoyl, n-C18:0) <=> cardiolipin (tetraoctadecanoyl, n-C18:0) + Glycerol  (cytosol)
   Genes: A7A1_RS01995 or A7A1_RS02020 or A7A1_RS02340

23. myristoyl-cardiolipin synthase (CLPNS140), EC 2.7.8.-
   2 Phosphatidylglycerol (ditetradecanoyl, n-C14:0) <=> cardiolipin (tetratetradecanoyl, n-C14:0) + Glycerol  (cytosol)
   Genes: A7A1_RS02340 or A7A1_RS02020 or A7A1_RS01995

24. palmitoyl-cardiolipin synthase (CLPNS160), EC 2.7.8.-
   2 Phosphatidylglycerol (dihexadecanoyl, n-C16:0) <=> cardiolipin (tetrahexadecanoyl, n-C16:0) + Glycerol  (cytosol)
   Genes: A7A1_RS02020 or A7A1_RS02340 or A7A1_RS01995

25. anteisopentadecanoyl-cardiolipin synthase (CLPNSAI15), EC 2.7.8.-
   2 Phosphatidylglycerol (12-methyl-tetradecanoyl, anteiso-C15) <=> cardiolipin (12-methyl-tetradecanoyl, anteiso-C15) + Glycerol  (cytosol)
   Genes: A7A1_RS01995 or A7A1_RS02020 or A7A1_RS02340

26. anteisoheptadecanoyl-cardiolipin synthase (CLPNSAI17), EC 2.7.8.-
   2 Phosphatidylglycerol (14-methyl-hexadecanoyl, anteiso-C17) <=> cardiolipin (14-methyl-hexadecanoyl, anteiso-C17) + Glycerol  (cytosol)
   Genes: A7A1_RS01995 or A7A1_RS02020 or A7A1_RS02340

27. isotetradecanoyl-cardiolipin synthase (CLPNSI14), EC 2.7.8.-
   2 Phosphatidylglycerol (12-methyltridecanoyl, iso-C14) <=> cardiolipin (12-methyl-tridecanoyl, iso-C14) + Glycerol  (cytosol)
   Genes: A7A1_RS02020 or A7A1_RS02340 or A7A1_RS01995

28. isopentadecanoyl-cardiolipin synthase (CLPNSI15), EC 2.7.8.-
   2 Phosphatidylglycerol (13-methyltetradecanoyl, iso-C15) <=> cardiolipin (13-methyl-tetradecanoyl, iso-C15) + Glycerol  (cytosol)
   Genes: A7A1_RS02020 or A7A1_RS02340 or A7A1_RS01995

29. isohexadecanoyl-cardiolipin synthase (CLPNSI16), EC 2.7.8.-
   2 Phosphatidylglycerol (14-methylpentadecanoyl, iso-C16) <=> cardiolipin (14-methyl-pentadecanoyl, iso-C16) + Glycerol  (cytosol)
   Genes: A7A1_RS02340 or A7A1_RS02020 or A7A1_RS01995

30. isoheptadecanoyl-cardiolipin synthase (CLPNSI17), EC 2.7.8.-
   2 Phosphatidylglycerol (15-methyl-hexadecanoyl, iso-C17) <=> cardiolipin (15-methyl-hexadecanoyl, iso-C17) + Glycerol  (cytosol)
   Genes: A7A1_RS01995 or A7A1_RS02340 or A7A1_RS02020

31. Glycerol Kinase (GLYK), EC 2.7.1.30
   ATP + Glycerol => ADP + Glycerol 3-phosphate + proton  (cytosol)
   Genes: A7A1_RS15750

32. glycerol-3-phosphate acyltransferase (C12:0) (G3PAT120), EC 2.3.1.15
   Dodecanoyl-ACP (n-C12:0ACP) + Glycerol 3-phosphate => 1-acyl-sn-glycerol 3-phosphate(2-) + acyl carrier protein  (cytosol)
   Genes: A7A1_RS12230 and A7A1_RS11085

33. 1-tetradecanoyl-sn-glycerol 3-phosphate O-acyltransferase (n-C12:0) (AGPAT120), EC 2.3.1.51
   1-acyl-sn-glycerol 3-phosphate(2-) + Dodecanoyl-ACP (n-C12:0ACP) => acyl carrier protein + 1,2-didodecanoyl-sn-glycerol 3-phosphate  (cytosol)
   Genes: A7A1_RS15625

34. CDP-diacylglycerol synthetase (n-C12:0) (DASYN120), EC 2.7.7.41
   CTP + proton + 1,2-didodecanoyl-sn-glycerol 3-phosphate => CDP-1,2-didodecanoylglycerol + Diphosphate  (cytosol)
   Genes: A7A1_RS11895

35. Phosphatidylglycerol synthase (n-C12:0) (PGSA120), EC 2.7.8.5
   CDP-1,2-didodecanoylglycerol + Glycerol 3-phosphate => CMP + proton + Phosphatidylglycerophosphate (didodecanoyl, n-C12:0)  (cytosol)
   Genes: A7A1_RS11710

36. Phosphatidylserine syntase (n-C12:0) (PSSA120), EC 2.7.8.8
   CDP-1,2-didodecanoylglycerol + L-serine => CMP + proton + phosphatidylserine (didodecanoyl, n-C12:0)  (cytosol)
   Genes: A7A1_RS19430

37. Phosphatidylserine decarboxylase (n-C12:0) (PSD120), EC 4.1.1.65
   proton + phosphatidylserine (didodecanoyl, n-C12:0) => Carbon dioxide + phosphatidylethanolamine (didodecanoyl, n-C12:0)  (cytosol)
   Genes: A7A1_RS19420

38. Lysophospholipase L1 (2-acylglycerophosphotidate, n-C12:0) (LPLIPAL1A120), EC 3.1.1.5
   1-acyl-sn-glycerol 3-phosphate(2-) + Water => laurate + Glycerol 3-phosphate + proton  (cytosol)
   Genes: A7A1_RS05675

39. glycerol-3-phosphate acyltransferase (C14:0) (G3PAT140), EC 2.3.1.15
   Glycerol 3-phosphate + Myristoyl-ACP (n-C14:0ACP) => 1-tetradecanoyl-sn-glycerol 3-phosphate + acyl carrier protein  (cytosol)
   Genes: A7A1_RS12230 and A7A1_RS11085

40. 1-tetradecanoyl-sn-glycerol 3-phosphate O-acyltransferase (n-C14:0) (AGPAT140), EC 2.3.1.51
   1-tetradecanoyl-sn-glycerol 3-phosphate + Myristoyl-ACP (n-C14:0ACP) => acyl carrier protein + 1,2-ditetradecanoyl-sn-glycerol 3-phosphate  (cytosol)
   Genes: A7A1_RS15625

41. Lysophospholipase L1 (2-acylglycerophosphotidate, n-C14:0) (LPLIPAL1A140), EC 3.1.1.5
   1-tetradecanoyl-sn-glycerol 3-phosphate + Water => Glycerol 3-phosphate + proton + tetradecanoate (n-C14:0)  (cytosol)
   Genes: A7A1_RS05675

42. glycerol-3-phosphate acyltransferase (C14:1) (G3PAT141), EC 2.3.1.15
   Glycerol 3-phosphate + cis-tetradec-7-enoyl-[acyl-carrier protein] (n-C14:1) => 1-tetradec-7-enoyl-sn-glycerol 3-phosphate + acyl carrier protein  (cytosol)
   Genes: A7A1_RS12230 and A7A1_RS11085

43. 1-tetradec-7-enoyl-sn-glycerol 3-phosphate O-acyltransferase (n-C14:1) (AGPAT141), EC 2.3.1.51
   1-tetradec-7-enoyl-sn-glycerol 3-phosphate + cis-tetradec-7-enoyl-[acyl-carrier protein] (n-C14:1) => acyl carrier protein + 1,2-ditetradec-7-enoyl-sn-glycerol 3-phosphate  (cytosol)
   Genes: A7A1_RS15625

44. CDP-diacylglycerol synthetase (n-C14:1) (DASYN141), EC 2.7.7.41
   CTP + proton + 1,2-ditetradec-7-enoyl-sn-glycerol 3-phosphate => CDP-1,2-ditetradec-7-enoylglycerol + Diphosphate  (cytosol)
   Genes: A7A1_RS11895

45. Phosphatidylglycerol synthase (n-C14:1) (PGSA141), EC 2.7.8.5
   CDP-1,2-ditetradec-7-enoylglycerol + Glycerol 3-phosphate => CMP + proton + Phosphatidylglycerophosphate (ditetradec-7-enoyl, n-C14:1)  (cytosol)
   Genes: A7A1_RS11710

46. Phosphatidylserine syntase (n-C14:1) (PSSA141), EC 2.7.8.8
   CDP-1,2-ditetradec-7-enoylglycerol + L-serine => CMP + proton + phosphatidylserine (ditetradec-7-enoyl, n-C14:1)  (cytosol)
   Genes: A7A1_RS19430

47. Phosphatidylserine decarboxylase (n-C14:1) (PSD141), EC 4.1.1.65
   proton + phosphatidylserine (ditetradec-7-enoyl, n-C14:1) => Carbon dioxide + phosphatidylethanolamine (ditetradec-7-enoyl, n-C14:1)  (cytosol)
   Genes: A7A1_RS19420

48. Lysophospholipase L1 (2-acylglycerophosphotidate, n-C14:1) (LPLIPAL1A141), EC 3.1.1.5
   1-tetradec-7-enoyl-sn-glycerol 3-phosphate + Water => Glycerol 3-phosphate + proton + tetradecenoate (n-C14:1)  (cytosol)
   Genes: A7A1_RS05675

49. glycerol-3-phosphate acyltransferase (C16:0) (G3PAT160), EC 2.3.1.15
   Glycerol 3-phosphate + Palmitoyl-ACP (n-C16:0ACP) => 1-hexadecanoyl-sn-glycerol 3-phosphate + acyl carrier protein  (cytosol)
   Genes: A7A1_RS12230 and A7A1_RS11085

50. palmitoyl-1-acylglycerol-3-phosphate O-acyltransferase (ACOAAGPAT160), EC 2.3.1.51
   1-hexadecanoyl-sn-glycerol 3-phosphate + Palmitoyl-CoA (n-C16:0CoA) => Coenzyme A + 1,2-dihexadecanoyl-sn-glycerol 3-phosphate  (cytosol)
   Genes: A7A1_RS15625

51. CDP-diacylglycerol synthetase (n-C16:0) (DASYN160), EC 2.7.7.41
   CTP + proton + 1,2-dihexadecanoyl-sn-glycerol 3-phosphate => CDP-1,2-dihexadecanoylglycerol + Diphosphate  (cytosol)
   Genes: A7A1_RS11895

52. Phosphatidylglycerol synthase (n-C16:0) (PGSA160), EC 2.7.8.5
   CDP-1,2-dihexadecanoylglycerol + Glycerol 3-phosphate => CMP + proton + Phosphatidylglycerophosphate (dihexadecanoyl, n-C16:0)  (cytosol)
   Genes: A7A1_RS11710

53. Phosphatidylserine syntase (n-C16:0) (PSSA160), EC 2.7.8.8
   CDP-1,2-dihexadecanoylglycerol + L-serine => CMP + proton + phosphatidylserine (dihexadecanoyl, n-C16:0)  (cytosol)
   Genes: A7A1_RS19430

54. Phosphatidylserine decarboxylase (n-C16:0) (PSD160), EC 4.1.1.65
   proton + phosphatidylserine (dihexadecanoyl, n-C16:0) => Carbon dioxide + phosphatidylethanolamine (dihexadecanoyl, n-C16:0)  (cytosol)
   Genes: A7A1_RS19420

55. 1-hexadecanoyl-sn-glycerol 3-phosphate O-acyltransferase (n-C16:0) (AGPAT160), EC 2.3.1.51
   1-hexadecanoyl-sn-glycerol 3-phosphate + Palmitoyl-ACP (n-C16:0ACP) => acyl carrier protein + 1,2-dihexadecanoyl-sn-glycerol 3-phosphate  (cytosol)
   Genes: A7A1_RS15625

56. Lysophospholipase L1 (2-acylglycerophosphotidate, n-C16:0) (LPLIPAL1A160), EC 3.1.1.5
   1-hexadecanoyl-sn-glycerol 3-phosphate + Water => Glycerol 3-phosphate + proton + Hexadecanoate (n-C16:0)  (cytosol)
   Genes: A7A1_RS05675

57. glycerol-3-phosphate acyltransferase (C16:1) (G3PAT161), EC 2.3.1.15
   Glycerol 3-phosphate + cis-hexadec-9-enoyl-[acyl-carrier protein] (n-C16:1) => 1-hexadec-9-enoyl-sn-glycerol 3-phosphate + acyl carrier protein  (cytosol)
   Genes: A7A1_RS12230 and A7A1_RS11085

58. 1-hexadec-7-enoyl-sn-glycerol 3-phosphate O-acyltransferase (n-C16:1) (AGPAT161), EC 2.3.1.51
   1-hexadec-9-enoyl-sn-glycerol 3-phosphate + cis-hexadec-9-enoyl-[acyl-carrier protein] (n-C16:1) => acyl carrier protein + 1,2-dihexadec-9-enoyl-sn-glycerol 3-phosphate  (cytosol)
   Genes: A7A1_RS15625

59. CDP-diacylglycerol synthetase (n-C16:1) (DASYN161), EC 2.7.7.41
   CTP + proton + 1,2-dihexadec-9-enoyl-sn-glycerol 3-phosphate => CDP-1,2-dihexadec-9-enoylglycerol + Diphosphate  (cytosol)
   Genes: A7A1_RS11895

60. Phosphatidylglycerol synthase (n-C16:1) (PGSA161), EC 2.7.8.5
   CDP-1,2-dihexadec-9-enoylglycerol + Glycerol 3-phosphate => CMP + proton + Phosphatidylglycerophosphate (dihexadec-9-enoyl, n-C16:1)  (cytosol)
   Genes: A7A1_RS11710

61. Phosphatidylserine syntase (n-C16:1) (PSSA161), EC 2.7.8.8
   CDP-1,2-dihexadec-9-enoylglycerol + L-serine => CMP + proton + phosphatidylserine (dihexadec-9-enoyl, n-C16:1)  (cytosol)
   Genes: A7A1_RS19430

62. Phosphatidylserine decarboxylase (n-C16:1) (PSD161), EC 4.1.1.65
   proton + phosphatidylserine (dihexadec-9-enoyl, n-C16:1) => Carbon dioxide + phosphatidylethanolamine (dihexadec-9enoyl, n-C16:1)  (cytosol)
   Genes: A7A1_RS19420

63. Lysophospholipase L1 (2-acylglycerophosphotidate, n-C16:1) (LPLIPAL1A161), EC 3.1.1.5
   1-hexadec-9-enoyl-sn-glycerol 3-phosphate + Water => Glycerol 3-phosphate + proton + Hexadecenoate (n-C16:1)  (cytosol)
   Genes: A7A1_RS05675

64. glycerol-3-phosphate acyltransferase (C18:0) (G3PAT180), EC 2.3.1.15
   Glycerol 3-phosphate + Octadecanoyl-ACP (n-C18:0ACP) => 1-octadecanoyl-sn-glycerol 3-phosphate + acyl carrier protein  (cytosol)
   Genes: A7A1_RS11085 and A7A1_RS12230

65. 1-octadecanoyl-sn-glycerol 3-phosphate O-acyltransferase (n-C18:0) (AGPAT180), EC 2.3.1.51
   1-octadecanoyl-sn-glycerol 3-phosphate + Octadecanoyl-ACP (n-C18:0ACP) => acyl carrier protein + 1,2-dioctadecanoyl-sn-glycerol 3-phosphate  (cytosol)
   Genes: A7A1_RS15625

66. Lysophospholipase L1 (2-acylglycerophosphotidate, n-C18:0) (LPLIPAL1A180), EC 3.1.1.5
   1-octadecanoyl-sn-glycerol 3-phosphate + Water => Glycerol 3-phosphate + proton + octadecanoate (n-C18:0)  (cytosol)
   Genes: A7A1_RS05675

67. glycerol-3-phosphate acyltransferase (C18:1) (G3PAT181), EC 2.3.1.15
   Glycerol 3-phosphate + cis-octadec-11-enoyl-[acyl-carrier protein] (n-C18:1) => 1-octadec-11-enoyl-sn-glycerol 3-phosphate + acyl carrier protein  (cytosol)
   Genes: A7A1_RS11085 and A7A1_RS12230

68. 1-octadec-7-enoyl-sn-glycerol 3-phosphate O-acyltransferase (n-C18:1) (AGPAT181), EC 2.3.1.51
   1-octadec-11-enoyl-sn-glycerol 3-phosphate + cis-octadec-11-enoyl-[acyl-carrier protein] (n-C18:1) => acyl carrier protein + 1,2-dioctadec-11-enoyl-sn-glycerol 3-phosphate  (cytosol)
   Genes: A7A1_RS15625

69. CDP-diacylglycerol synthetase (n-C18:1) (DASYN181), EC 2.7.7.41
   CTP + proton + 1,2-dioctadec-11-enoyl-sn-glycerol 3-phosphate => CDP-1,2-dioctadec-11-enoylglycerol + Diphosphate  (cytosol)
   Genes: A7A1_RS11895

70. Phosphatidylglycerol synthase (n-C18:1) (PGSA181), EC 2.7.8.5
   CDP-1,2-dioctadec-11-enoylglycerol + Glycerol 3-phosphate => CMP + proton + Phosphatidylglycerophosphate (dioctadec-11-enoyl, n-C18:1)  (cytosol)
   Genes: A7A1_RS11710

71. Phosphatidylserine syntase (n-C18:1) (PSSA181), EC 2.7.8.8
   CDP-1,2-dioctadec-11-enoylglycerol + L-serine => CMP + proton + phosphatidylserine (dioctadec-11-enoyl, n-C18:1)  (cytosol)
   Genes: A7A1_RS19430

72. Phosphatidylserine decarboxylase (n-C18:1) (PSD181), EC 4.1.1.65
   proton + phosphatidylserine (dioctadec-11-enoyl, n-C18:1) => Carbon dioxide + phosphatidylethanolamine (dioctadec-11-enoyl, n-C18:1)  (cytosol)
   Genes: A7A1_RS19420

73. Lysophospholipase L1 (2-acylglycerophosphotidate, n-C18:1) (LPLIPAL1A181), EC 3.1.1.5
   1-octadec-11-enoyl-sn-glycerol 3-phosphate + Water => Glycerol 3-phosphate + proton + octadecenoate (n-C18:1)  (cytosol)
   Genes: A7A1_RS05675

74. anteisopentadecanoyl-glycerol-3-phosphate O-acyltransferase (G3PATAI15), EC 2.3.1.15
   fa4coa,Anteiso-C15:0 CoA Anteisopentadecanoyl-CoA + Glycerol 3-phosphate + proton => 1-anteisopentadecanoyl-sn-glycerol 3-phosphate (12-methyl-tetradecanoyl, anteiso-C15) + Coenzyme A  (cytosol)
   Genes: A7A1_RS12230 and A7A1_RS11085

75. anteisopentadecanoyl-1-acylglycerol-3-phosphate O-acyltransferase (ACOAAGPATAI15), EC 2.3.1.51
   1-anteisopentadecanoyl-sn-glycerol 3-phosphate (12-methyl-tetradecanoyl, anteiso-C15) + fa4coa,Anteiso-C15:0 CoA Anteisopentadecanoyl-CoA => Coenzyme A + proton + 1,2-dianteisopentadecanoyl-sn-glycerol 3-phosphate (12-methyl-tetradecanoyl, anteiso-C15)  (cytosol)
   Genes: A7A1_RS15625

76. anteisopentadecanoyl-phosphatidate cytidylyltransferase (DASYNAI15), EC 2.7.7.41
   CTP + proton + 1,2-dianteisopentadecanoyl-sn-glycerol 3-phosphate (12-methyl-tetradecanoyl, anteiso-C15) => CDP-1,2-dianteisopentadecanoylglycerol (12-methyl-tetradecanoyl, anteiso-C15) + Diphosphate  (cytosol)
   Genes: A7A1_RS11895

77. anteisopentadecanoyl-CDPdiacylglycerolsn-glycerol-3-phosphate 3-phosphatidyltransferase (PGSAAI15), EC 2.7.8.5
   CDP-1,2-dianteisopentadecanoylglycerol (12-methyl-tetradecanoyl, anteiso-C15) + Glycerol 3-phosphate => CMP + proton + Phosphatidylglycerophosphate (12-methyl-tetradecanoyl, anteiso-C15)  (cytosol)
   Genes: A7A1_RS11710

78. anteisopentadecanoyl-CDPdiacylglycerol-serine O-phosphatidyltransferase (PSSAAI15), EC 2.7.8.8
   CDP-1,2-dianteisopentadecanoylglycerol (12-methyl-tetradecanoyl, anteiso-C15) + L-serine => CMP + proton + Phosphatidylserine (12-methyl-tetradecanoyl, anteiso-C15)  (cytosol)
   Genes: A7A1_RS19430

79. anteisopentadecanoyl-phosphatidylserine decarboxylase (PSDAI15), EC 4.1.1.65
   proton + Phosphatidylserine (12-methyl-tetradecanoyl, anteiso-C15) => Carbon dioxide + Phosphatidylethanolamine (12-methyl-tetradecanoyl, anteiso-C15)  (cytosol)
   Genes: A7A1_RS19420

80. anteisoheptadecanoyl-glycerol-3-phosphate O-acyltransferase (G3PATAI17), EC 2.3.1.15
   fa12coa,Anteiso-C17:0 CoA Anteisoheptadecanoyl-CoA + Glycerol 3-phosphate => 1-anteisoheptadecanoyl-sn-glycerol 3-phosphate (14-methyl-hexadecanoyl, anteiso-C17) + Coenzyme A  (cytosol)
   Genes: A7A1_RS11085 and A7A1_RS12230

81. anteisoheptadecanoyl-1-acylglycerol-3-phosphate O-acyltransferase (ACOAAGPATAI17), EC 2.3.1.51
   1-anteisoheptadecanoyl-sn-glycerol 3-phosphate (14-methyl-hexadecanoyl, anteiso-C17) + fa12coa,Anteiso-C17:0 CoA Anteisoheptadecanoyl-CoA => Coenzyme A + 1,2-dianteisoheptadecanoyl-sn-glycerol 3-phosphate (14-methyl-hexadecanoyl, anteiso-C17)  (cytosol)
   Genes: A7A1_RS15625

82. anteisoheptadecanoyl-phosphatidate cytidylyltransferase (DASYNAI17), EC 2.7.7.41
   CTP + proton + 1,2-dianteisoheptadecanoyl-sn-glycerol 3-phosphate (14-methyl-hexadecanoyl, anteiso-C17) => CDP-1,2-dianteisoheptadecanoylglycerol (14-methyl-hexadecanoyl, anteiso-C17) + Diphosphate  (cytosol)
   Genes: A7A1_RS11895

83. anteisoheptadecanoyl-CDPdiacylglycerolsn-glycerol-3-phosphate 3-phosphatidyltransferase (PGSAAI17), EC 2.7.8.5
   CDP-1,2-dianteisoheptadecanoylglycerol (14-methyl-hexadecanoyl, anteiso-C17) + Glycerol 3-phosphate => CMP + proton + Phosphatidylglycerophosphate (14-methyl-hexadecanoyl, anteiso-C17)  (cytosol)
   Genes: A7A1_RS11710

84. anteisoheptadecanoyl-Phosphatidylglycerophosphate phosphohydrolase (PGPPAI17), EC 3.1.3.27
   Water + Phosphatidylglycerophosphate (14-methyl-hexadecanoyl, anteiso-C17) => Phosphatidylglycerol (14-methyl-hexadecanoyl, anteiso-C17) + hydrogenphosphate  (cytosol)

85. anteisoheptadecanoyl-CDPdiacylglycerol-serine O-phosphatidyltransferase (PSSAAI17), EC 2.7.8.8
   CDP-1,2-dianteisoheptadecanoylglycerol (14-methyl-hexadecanoyl, anteiso-C17) + L-serine => CMP + proton + Phosphatidylserine (14-methyl-hexadecanoyl, anteiso-C17)  (cytosol)
   Genes: A7A1_RS19430

86. anteisoheptadecanoyl-phosphatidylserine decarboxylase (PSDAI17), EC 4.1.1.65
   proton + Phosphatidylserine (14-methyl-hexadecanoyl, anteiso-C17) => Carbon dioxide + Phosphatidylethanolamine (14-methyl-hexadecanoyl, anteiso-C17)  (cytosol)
   Genes: A7A1_RS19420

87. anteisoheptadecanoyl-phosphatidic acid phosphatase (PAAI17P), EC 3.1.3.4
   Water + 1,2-dianteisoheptadecanoyl-sn-glycerol 3-phosphate (14-methyl-hexadecanoyl, anteiso-C17) => 1,2-Dianteisoheptadecanoyl-sn-glycerol + hydrogenphosphate  (cytosol)

88. anteisoheptadecanoyl-UDP-glucosyltransferase (monoglucosyl) (AIHDUDPMG)
   1,2-Dianteisoheptadecanoyl-sn-glycerol + UDPglucose <=> proton + Monoglucosyl-1,2 dianteisoheptadecanoylglycerol + UDP  (cytosol)
   Genes: A7A1_RS13575 or A7A1_RS09965

89. anteisoheptadecanoyl-UDP-glucosyltransferase (diglucosyl) (AIHDUPDG)
   Monoglucosyl-1,2 dianteisoheptadecanoylglycerol + UDPglucose <=> Diglucosyl-1,2 dianteisoheptadecanoylglycerol + proton + UDP  (cytosol)
   Genes: A7A1_RS13575 or A7A1_RS09965

90. anteisoheptadecanoyl-Diacylglycerol kinase (IAHDGK), EC 2.7.1.107
   1,2-Dianteisoheptadecanoyl-sn-glycerol + ATP => ADP + proton + 1,2-dianteisoheptadecanoyl-sn-glycerol 3-phosphate (14-methyl-hexadecanoyl, anteiso-C17)  (cytosol)
   Genes: A7A1_RS08190